# Nicotinate and nicotinamide metabolism - Pseudoalteromonas sp. R3
KEGG pathway psrr00760
Organism: Pseudoalteromonas sp. R3 (Prokaryotes > Bacteria > other Gammaproteobacteria > Pseudoalteromonas)
The steps and any description are KEGG's general ones. This genome's genes are matched to them by orthology.
Class: Metabolism > Metabolism of cofactors and vitamins

NAD biosynthesis, aspartate => quinolinate => NAD (module M00115, complete in this genome)
1) L-Aspartate => Iminoaspartate. L-Aspartate + Oxygen <=> Iminoaspartate + Hydrogen peroxide (R00481, EC 1.4.3.16). Catalysed by L-aspartate oxidase: ELR70_11545.
2) Iminoaspartate => Quinolinate. Quinolinate + 2 H2O + Orthophosphate <=> Iminoaspartate + Glycerone phosphate (R04292, EC 2.5.1.72). Catalysed by quinolinate synthase: nadA (ELR70_11910).
3) Quinolinate => Nicotinate D-ribonucleotide. Nicotinate D-ribonucleotide + Diphosphate + CO2 <=> Quinolinate + 5-Phospho-alpha-D-ribose 1-diphosphate (R03348, EC 2.4.2.19). Catalysed by nicotinate-nucleotide pyrophosphorylase (carboxylating): ELR70_22265.
4) Nicotinate D-ribonucleotide <=> Deamino-NAD+. ATP + Nicotinate D-ribonucleotide <=> Diphosphate + Deamino-NAD+ (R03005, EC 2.7.7.18). Catalysed by nicotinate-nucleotide adenylyltransferase: ELR70_10635.
5) Deamino-NAD+ => NAD+. ATP + Deamino-NAD+ + Ammonia <=> AMP + Diphosphate + NAD+ (R00189, EC 6.3.1.5). Catalysed by NAD+ synthase: ELR70_05355.

Further reactions
  Succinate semialdehyde => Succinate. Succinate semialdehyde + NAD+ + H2O <=> Succinate + NADH + H+ (R00713, EC 1.2.1.16). Catalysed by succinate-semialdehyde dehydrogenase / glutarate-semialdehyde dehydrogenase: ELR70_21205.
  Succinate semialdehyde => Succinate. Succinate semialdehyde + NADP+ + H2O <=> Succinate + NADPH + H+ (R00714, EC 1.2.1.16, 1.2.1.79). Catalysed by succinate-semialdehyde dehydrogenase / glutarate-semialdehyde dehydrogenase: ELR70_21205.
  Nicotinate D-ribonucleotide => Nicotinate D-ribonucleoside. Nicotinate D-ribonucleotide + H2O <=> Nicotinate D-ribonucleoside + Orthophosphate (R03346, EC 3.1.3.5). Catalysed by 5'/3'-nucleotidase: surE (ELR70_21650); 5'-nucleotidase / UDP-sugar diphosphatase: ELR70_01410.
  Nicotinate D-ribonucleoside <=> Nicotinate. Nicotinate D-ribonucleoside + Orthophosphate <=> Nicotinate + alpha-D-Ribose 1-phosphate + H+ (R02295, EC 2.4.2.1). Catalysed by purine-nucleoside phosphorylase: deoD (ELR70_04135), deoD (ELR70_08925).
  Deamino-NAD+ => Nicotinate D-ribonucleotide. Deamino-NAD+ + H2O <=> AMP + Nicotinate D-ribonucleotide (R03004, EC 3.6.1.22, 3.6.1.9). Catalysed by NAD+ diphosphatase: ELR70_13135; nucleoside triphosphate diphosphatase: ELR70_09655.
  NAD+ => Nicotinamide D-ribonucleotide. NAD+ + H2O <=> AMP + Nicotinamide D-ribonucleotide (R00103, EC 3.6.1.22, 3.6.1.9). Catalysed by NAD+ diphosphatase: ELR70_13135; nucleoside triphosphate diphosphatase: ELR70_09655.
  Nicotinamide D-ribonucleotide <=> NAD+. ATP + Nicotinamide D-ribonucleotide <=> Diphosphate + NAD+ (R00137, EC 2.7.7.18). Catalysed by nicotinate-nucleotide adenylyltransferase: ELR70_10635.
  NAD+ => NADP+. ATP + NAD+ <=> ADP + NADP+ (R00104, EC 2.7.1.23). Catalysed by NAD+ kinase: ELR70_11780.
  NAD+ <=> NADP+. NADPH + NAD+ <=> NADP+ + NADH (R00112, EC 1.6.1.1). Catalysed by NAD(P) transhydrogenase: ELR70_05990.
  Nicotinamide D-ribonucleotide => Nicotinate D-ribonucleotide. Nicotinamide D-ribonucleotide + H2O <=> Nicotinate D-ribonucleotide + Ammonia (R02322, EC 3.5.1.42). Catalysed by nicotinamide-nucleotide amidase: ELR70_07710.
  Nicotinamide D-ribonucleotide => Nicotinamide-beta-riboside. Nicotinamide D-ribonucleotide + H2O <=> Nicotinamide-beta-riboside + Orthophosphate (R02323, EC 3.1.3.5). Catalysed by 5'/3'-nucleotidase: surE; 5'-nucleotidase / UDP-sugar diphosphatase: ELR70_01410.
  Nicotinamide-beta-riboside <=> Nicotinamide. Nicotinamide-beta-riboside + Orthophosphate <=> Nicotinamide + alpha-D-Ribose 1-phosphate (R02294, EC 2.4.2.1). Catalysed by purine-nucleoside phosphorylase: deoD.

Modules complete in this genome
  NAD biosynthesis, aspartate => quinolinate => NAD (M00115)
